AGORA2 Cutibacterium acnes HL027PA1: Pentose phosphate pathway
Organism: Cutibacterium acnes HL027PA1
22 reactions and 29 genes.

- D-Arabinose ⇌ D-ribulose in the cytosol. arabinose isomerase (EC 5.3.1.3), no gene assigned.
- ATP + D-ribulose → ADP + H+ + D-ribulose 5-phosphate(2-) in the cytosol. D-Ribulokinase (EC 2.7.1.47), no gene assigned.
- D-ribulose 5-phosphate(2-) ⇌ D-xylulose 5-phosphate(2-) in the cytosol. Ribulose 5-Phosphate 3-Epimerase (EC 5.1.3.1), encoded by WP_002516775.1 or HMPREF9609_RS05380.
- H+ + Thiamine diphosphate + D-xylulose 5-phosphate(2-) ⇌ alpha,beta-Dihydroxyethyl-ThDP + Glyceraldehyde 3-phosphate in the cytosol. D-xylulose-5-phosphate:thiamin diphosphate glycolaldehydetransferase, encoded by WP_002518991.1.
- 2-deoxy-D-ribose 5-phosphate(2-) ⇌ Acetaldehyde + Glyceraldehyde 3-phosphate in the cytosol. 2-Deoxy-D-ribose-5-phosphate acetaldehyde-lyase (EC 4.1.2.4), encoded by HMPREF9609_RS05285 or HMPREF9609_RS09655.
- 2-Dehydro-3-deoxy-D-gluconate 6-phosphate ⇌ Glyceraldehyde 3-phosphate + Pyruvate in the cytosol. 2-dehydro-3-deoxy-D-gluconate-6-phosphate (EC 4.1.2.14), encoded by 765111.3.1851_1.peg or 765111.3.459_1.peg.
- Glyceraldehyde 3-phosphate + Sedoheptulose 7-phosphate ⇌ D-Erythrose 4-phosphate + D-Fructose 6-phosphate in the cytosol. Transaldolase (EC 2.2.1.2), encoded by 765111.3.1934_41.peg.
- Sedoheptulose 1,7-bisphosphate ⇌ Dihydroxyacetone phosphate + D-Erythrose 4-phosphate in the cytosol. Sedoheptulose 1,7-bisphosphate D-glyceraldehyde-3-phosphate-lyase (EC 4.1.2.13), encoded by HMPREF9609_RS09815 or HMPREF9609_RS09755.
- D-Erythrose 4-phosphate + D-xylulose 5-phosphate(2-) ⇌ D-Fructose 6-phosphate + Glyceraldehyde 3-phosphate in the cytosol. Transketolase (EC 2.2.1.1), encoded by 765111.3.1445_42.peg.
- alpha-D-Ribose 5-phosphate + D-xylulose 5-phosphate(2-) ⇌ Glyceraldehyde 3-phosphate + Sedoheptulose 7-phosphate in the cytosol. Transketolase (EC 2.2.1.1), encoded by 765111.3.1445_42.peg.
- ATP + Sedoheptulose 7-phosphate → ADP + H+ + Sedoheptulose 1,7-bisphosphate in the cytosol. ATPSedoheptulose 7-phosphate 1-phosphotransferase (EC 2.7.1.11), encoded by WP_002519750.1 or HMPREF9609_RS04060 or WP_032500014.1.
- alpha-D-Ribose 5-phosphate ⇌ D-ribulose 5-phosphate(2-) in the cytosol. Ribose-5-Phosphate Isomerase (EC 5.3.1.6), encoded by 765111.3.2434_40.peg.
- ATP + 2-deoxy-D-ribose → 2-deoxy-D-ribose 5-phosphate(2-) + ADP + H+ in the cytosol. Deoxyribokinase (EC 2.7.1.15), encoded by WP_002515739.1 or WP_002524936.1 or HMPREF9609_RS05300 or HMPREF9609_RS04420.
- beta-D-glucose 6-phosphate + NADP+ ⇌ 6-phospho-D-glucono-1,5-lactone + H+ + NADPH in the cytosol. beta-D-Glucose-6-phosphateNADP+ 1-oxoreductase (EC 1.1.1.49), encoded by 765111.3.2403_46.peg.
- 6-phospho-D-glucono-1,5-lactone + H2O → 6-Phospho-D-gluconate + H+ in the cytosol. 6-Phosphogluconolactonase (EC 3.1.1.31), encoded by 765111.3.2405_31.peg.
- 6-Phospho-D-gluconate + NADP+ → CO2 + NADPH + D-ribulose 5-phosphate(2-) in the cytosol. Phosphogluconate Dehydrogenase (EC 1.1.1.351, 1.1.1.44), encoded by 765111.3.2440_18.peg.
- D-Glucose 6-phosphate + NADP+ → 6-phospho-D-glucono-1,5-lactone + H+ + NADPH in the cytosol. glucose 6-phosphate dehydrogenase, encoded by 765111.3.2403_46.peg.
- Sedoheptulose + ATP ⇌ Sedoheptulose 1-phosphate + ADP + H+ in the cytosol. ATP:Sedoheptulose 1-Phosphotransferase (EC 2.7.1.3), encoded by HMPREF9609_RS10955.
- ATP + D-ribose → ADP + H+ + alpha-D-Ribose 5-phosphate in the cytosol. Ribokinase (EC 2.7.1.15), encoded by WP_002515739.1 or WP_002524936.1 or HMPREF9609_RS05300 or HMPREF9609_RS04420.
- ATP + alpha-D-Ribose 5-phosphate ⇌ AMP + H+ + 5-Phospho-alpha-D-ribose 1-diphosphate in the cytosol. Phosphoribosylpyrophosphate Synthetase (EC 2.7.6.1), encoded by WP_002513271.1 or HMPREF9609_RS01975.
- ATP + L-Ribulose → ADP + H+ + L-Ribulose 5-phosphate in the cytosol. L-ribulokinase (L-ribulose) (EC 2.7.1.16), encoded by HMPREF9609_RS04670 or WP_002519768.1 or HMPREF9609_RS04660.
- ATP + D-xylulose → ADP + H+ + D-xylulose 5-phosphate(2-) in the cytosol. Xylulokinase (EC 2.7.1.17), encoded by WP_002524553.1.